A KEGG organism pathway
Organism: Mycobacterium tuberculosis RGTB423 (Prokaryotes > Bacteria > Actinomycetota > Mycobacterium)
The steps and any description are KEGG's general ones. This genome's genes are matched to them by orthology.
Only part of this genome's gene assignments is listed here.

Reactions
* 1,3,4,6-Tetrachloro-1,4-cyclohexadiene => 2,4,5-Trichloro-2,5-cyclohexadiene-1-ol. 1,3,4,6-Tetrachloro-1,4-cyclohexadiene + H2O <=> 2,4,5-Trichloro-2,5-cyclohexadiene-1-ol + Hydrochloric acid (R05369, EC 3.8.1.5). Catalysed by haloalkane dehalogenase: MRGA423_11465, MRGA423_14255, MRGA423_16130.
* 2,4,5-Trichloro-2,5-cyclohexadiene-1-ol => 2,5-Dichloro-2,5-cyclohexadiene-1,4-diol. 2,4,5-Trichloro-2,5-cyclohexadiene-1-ol + H2O <=> 2,5-Dichloro-2,5-cyclohexadiene-1,4-diol + Hydrochloric acid (R05370, EC 3.8.1.5). Catalysed by haloalkane dehalogenase: MRGA423_11465, MRGA423_14255, MRGA423_16130.
* 2,5-Dichloro-carboxymethylenebut-2-en-4-olide => 2,5-Dichloro-4-oxohex-2-enedioate. 2,5-Dichloro-carboxymethylenebut-2-en-4-olide + H2O <=> 2,5-Dichloro-4-oxohex-2-enedioate (R06835, EC 3.1.1.45). Catalysed by carboxymethylenebutenolidase: MRGA423_12795, MRGA423_17155.
* cis-2-Chloro-4-carboxymethylenebut-2-en-1,4-olide => 2-Chloromaleylacetate. cis-2-Chloro-4-carboxymethylenebut-2-en-1,4-olide + H2O <=> 2-Chloromaleylacetate (R05511, EC 3.1.1.45). Catalysed by carboxymethylenebutenolidase: MRGA423_12795, MRGA423_17155.
* trans-4-Carboxymethylenebut-2-en-4-olide => 2-Maleylacetate. trans-4-Carboxymethylenebut-2-en-4-olide + H2O <=> 2-Maleylacetate (R06838, EC 3.1.1.45). Catalysed by carboxymethylenebutenolidase: MRGA423_12795, MRGA423_17155.
* cis-4-Carboxymethylenebut-2-en-4-olide => 2-Maleylacetate. cis-4-Carboxymethylenebut-2-en-4-olide + H2O <=> 2-Maleylacetate (R03893, EC 3.1.1.45). Catalysed by carboxymethylenebutenolidase: MRGA423_12795, MRGA423_17155.
* Protoanemonin => cis-Acetylacrylate. Protoanemonin + H2O <=> cis-Acetylacrylate (R05510, EC 3.1.1.45). Catalysed by carboxymethylenebutenolidase: MRGA423_12795, MRGA423_17155.
* beta-1,2,3,4,5,6-Hexachlorocyclohexane => beta-2,3,4,5,6-Pentachlorocyclohexanol. beta-1,2,3,4,5,6-Hexachlorocyclohexane + H2O <=> beta-2,3,4,5,6-Pentachlorocyclohexanol + Hydrochloric acid (R07669, EC 3.8.1.5). Catalysed by haloalkane dehalogenase: MRGA423_11465, MRGA423_14255, MRGA423_16130.
* beta-2,3,4,5,6-Pentachlorocyclohexanol => beta-2,3,5,6-Tetrachloro-1,4-cyclohexanediol. beta-2,3,4,5,6-Pentachlorocyclohexanol + H2O <=> beta-2,3,5,6-Tetrachloro-1,4-cyclohexanediol + Hydrochloric acid (R07670, EC 3.8.1.5). Catalysed by haloalkane dehalogenase: MRGA423_11465, MRGA423_14255, MRGA423_16130.
* 2,3,5-Trichlorodienelactone => 2,3,5-Trichloromaleylacetate. 2,3,5-Trichlorodienelactone + H2O <=> 2,3,5-Trichloromaleylacetate (R09136, EC 3.1.1.45). Catalysed by carboxymethylenebutenolidase: MRGA423_12795, MRGA423_17155.

Name of this pathway: Chlorocyclohexane and chlorobenzene degradation - Mycobacterium tuberculosis RGTB423
KEGG pathway mti00361
Class: Metabolism > Xenobiotics biodegradation and metabolism
